A KEGG organism pathway
Organism: Sorangium cellulosum So ce56 (Prokaryotes > Bacteria > Myxococcota > Sorangium)
Genes are placed on KEGG's reference pathway by orthology. The organism may not use every step.

## Genes
* sce2849: outer membrane efflux protein [K12340]
* sce2988: outer membrane efflux protein [K12340]
* sce3619: probable outer membrane efflux lipoprotein [K12340]
* sce4825: Probable outer membrane protein [K12340]
* gspD (sce9219): general secretion pahtway protein [K02453]
* sce0364: putative general secretion pathway protein [K02452]

The pathway described above: Bacterial secretion system - Sorangium cellulosum So ce56
KEGG pathway scl03070
Class: Environmental Information Processing > Membrane transport

Gram-negative bacteria secrete a wide range of proteins whose functions include biogenesis of organelles, such as pilli and flagella, nutrient acquisition, virulence, and efflux of drugs and other toxins. Six distinct secretion systems have been shown to mediate protein export through the inner and outer membranes of Gram-negative bacteria. These pathways are highly conserved throughout the Gram-negative bacterial species. In Gram-positive bacteria, secreted proteins are commonly translocated across the single membrane by the Sec pathway or the two-arginine (Tat) pathway.
